De Novo Triacylglycerol Biosynthesis TG(18:3(6Z,9Z,12Z)/22:4(7Z,10Z,13Z,16Z)/22:6(4Z,7Z,10Z,13Z,16Z,19Z)) (SMP0091076, PW092096)

Organism: Rattus norvegicus
Category: Metabolic
Propagated by homology from PW025518

Summary:
A triglyceride (TG, triacylglycerol, TAG, or triacylglyceride) is an ester derived from glycerol and three fatty acids. Triglycerides are the main constituents of body fat in humans and other animals, as well as vegetable fat. They are also present in the blood to enable the bidirectional transference of adipose fat and blood glucose from the liver, and are a major component of human skin oils (Wikipedia). De novo biosynthesis of triglycerides is also known as the phosphatidic acid pathway, and it is mainly associated with the liver and adipose tissue. All membrane-localized enzymes are coloured dark green in the image. First, dihydroxyacetone phosphate (or glycerone phosphate) from glycolysis is used by the cytosolic enzyme glycerol-3-phosphate dehydrogenase [NAD(+)] to synthesize sn-glycerol 3-phosphate. Second, the mitochondrial outer membrane enzyme glycerol-3-phosphate acyltransferase esterifies an acyl-group to the sn-1 position of sn-glycerol 3-phosphate to form 1-acyl-sn-glycerol 3-phosphate (lysophosphatidic acid or LPA). The next three steps are localized to the endoplasmic reticulum membrane. The enzyme 1-acyl-sn-glycerol-3-phosphate acyltransferase converts LPA into phosphatidic acid (1,2-diacyl-sn-glycerol 3-phosphate) by esterifying an acyl-group to the sn-2 position of the glycerol backbone. Next, magnesium-dependent phosphatidate phosphatase catalyzes the conversion of phosphatidic acid into diacylglycerol. Last, the enzyme diacylglycerol O-acyltransferase synthesizes triacylglycerol from diacylglycerol and a fatty acyl-CoA.

Reactions:
1. NADH + Dihydroxyacetone phosphate + Hydrogen Ion => NAD + Glycerol 3-phosphate; catalyst: Glycerol-3-phosphate dehydrogenase [NAD(+)], cytoplasmic (Gpd1l)
2. gamma-Linolenoyl-CoA + Glycerol 3-phosphate => Coenzyme A + LPA(18:3(6Z,9Z,12Z)/0:0); catalyst: Glycerol-3-phosphate acyltransferase 2, mitochondrial (Gpat2)
3. Transport: LPA(18:3(6Z,9Z,12Z)/0:0) [Mitochondrial Outer Membrane] => LPA(18:3(6Z,9Z,12Z)/0:0) [Endoplasmic Reticulum Membrane]
4. LPA(18:3(6Z,9Z,12Z)/0:0) + Adrenoyl-CoA => Coenzyme A + PA(18:3(6Z,9Z,12Z)/22:4(7Z,10Z,13Z,16Z)); catalyst: 1-acylglycerol-3-phosphate O-acyltransferase 1
5. Water + PA(18:3(6Z,9Z,12Z)/22:4(7Z,10Z,13Z,16Z)) => DG(18:3(6Z,9Z,12Z)/22:4(7Z,10Z,13Z,16Z)/0:0) + Phosphate; catalyst: Lipin 2
6. DG(18:3(6Z,9Z,12Z)/22:4(7Z,10Z,13Z,16Z)/0:0) + Docosahexaenoyl-CoA => Coenzyme A + TG(18:3(6Z,9Z,12Z)/22:4(7Z,10Z,13Z,16Z)/22:6(4Z,7Z,10Z,13Z,16Z,19Z)); catalyst: Diacylglycerol O-acyltransferase (Dgat1)

Linked pathways:
Glycolysis via Dihydroxyacetone phosphate

Proteins:
Glycerol-3-phosphate dehydrogenase [NAD(+)] (Gpd1l, D3ZAP9); Glycerol-3-phosphate acyltransferase 2, mitochondrial (Gpat2, D3ZI76); 1-acylglycerol-3-phosphate O-acyltransferase 1; Lipin 2; Diacylglycerol O-acyltransferase 1 (Dgat1, Q9ERM3)

Metabolites:
Adrenoyl-CoA; Coenzyme A; DG(18:3(6Z,9Z,12Z)/22:4(7Z,10Z,13Z,16Z)/0:0); Dihydroxyacetone phosphate; Docosahexaenoyl-CoA; Glycerol 3-phosphate; Hydrogen Ion; LPA(18:3(6Z,9Z,12Z)/0:0); NAD; NADH; PA(18:3(6Z,9Z,12Z)/22:4(7Z,10Z,13Z,16Z)); Phosphate; TG(18:3(6Z,9Z,12Z)/22:4(7Z,10Z,13Z,16Z)/22:6(4Z,7Z,10Z,13Z,16Z,19Z)); Water; gamma-Linolenoyl-CoA